A KEGG organism pathway
Organism: Priestia megaterium DSM 319 (Prokaryotes > Bacteria > Bacilli > Priestia)
Genes are placed on KEGG's reference pathway by orthology. The organism may not use every step.

## Reaction sequence 1
(1) L-Glutamate => N-Acetyl-L-glutamate. Acetyl-CoA + L-Glutamate <=> CoA + N-Acetyl-L-glutamate (R00259, EC 2.3.1.1). Catalysed by glutamate N-acetyltransferase / amino-acid N-acetyltransferase: argJ (BMD_0679).
(2) N-Acetyl-L-glutamate => N-Acetyl-L-glutamate 5-phosphate. ATP + N-Acetyl-L-glutamate <=> ADP + N-Acetyl-L-glutamate 5-phosphate (R02649, EC 2.7.2.8). Catalysed by acetylglutamate kinase: argB (BMD_0680).
(3) N-Acetyl-L-glutamate 5-phosphate => N-Acetyl-L-glutamate 5-semialdehyde. N-Acetyl-L-glutamate 5-semialdehyde + Orthophosphate + NADP+ <=> N-Acetyl-L-glutamate 5-phosphate + NADPH + H+ (R03443, EC 1.2.1.38). Catalysed by N-acetyl-gamma-glutamyl-phosphate reductase: argC (BMD_0678).
(4) N-Acetyl-L-glutamate 5-semialdehyde => N-Acetylornithine. N-Acetylornithine + 2-Oxoglutarate <=> N-Acetyl-L-glutamate 5-semialdehyde + L-Glutamate (R02283, EC 2.6.1.11). Catalysed by acetylornithine/N-succinyldiaminopimelate aminotransferase: argD (BMD_0681).
(5) N-Acetylornithine => L-Ornithine. N-Acetylornithine + H2O <=> Acetate + L-Ornithine (R00669, EC 3.5.1.16). Catalysed by acetylornithine deacetylase: argE (BMD_4027). Alternatively: N-Acetylornithine + L-Glutamate <=> L-Ornithine + N-Acetyl-L-glutamate (R02282, EC 2.3.1.35). Catalysed by glutamate N-acetyltransferase / amino-acid N-acetyltransferase: argJ.

## Reaction sequence 2
(1) Carbamoyl phosphate + L-Ornithine => L-Citrulline. Carbamoyl phosphate + L-Ornithine <=> Orthophosphate + L-Citrulline (R01398, EC 2.1.3.3). Catalysed by ornithine carbamoyltransferase: argF (BMD_0684).
(2) L-Citrulline + L-Aspartate => N-(L-Arginino)succinate. ATP + L-Citrulline + L-Aspartate <=> AMP + Diphosphate + N-(L-Arginino)succinate (R01954, EC 6.3.4.5). Catalysed by argininosuccinate synthase: argG (BMD_4776).
(3) N-(L-Arginino)succinate => L-Arginine + Fumarate. N-(L-Arginino)succinate <=> Fumarate + L-Arginine (R01086, EC 4.3.2.1). Catalysed by argininosuccinate lyase: argH (BMD_4775).

## Reaction sequence 3 (genes listed for only part of it)
(1) Ammonia => L-Glutamine. ATP + L-Glutamate + Ammonia <=> ADP + Orthophosphate + L-Glutamine (R00253, EC 6.3.1.2). Catalysed by glutamine synthetase: glnA (BMD_4086).
(2) L-Glutamine => Carbamoyl phosphate. 2 ATP + L-Glutamine + HCO3- + H2O <=> 2 ADP + Orthophosphate + L-Glutamate + Carbamoyl phosphate (R00575, EC 6.3.5.5). Catalysed by carbamoyl-phosphate synthase large subunit: carB (BMD_0683), pyrAB (BMD_4240); carbamoyl-phosphate synthase small subunit: carA (BMD_0682), pyrAA (BMD_4241).
(3) Carbamoyl phosphate => L-Citrulline. Reaction R01398 (argF), as in step 1 of reaction sequence 2.
(4) L-Citrulline => N-(L-Arginino)succinate. Reaction R01954 (argG), as in step 2 of reaction sequence 2.
(5) N-(L-Arginino)succinate => L-Arginine. Reaction R01086 (argH), as in step 3 of reaction sequence 2.
(6) L-Arginine => CO2 + Ammonia. Reaction R13308. No gene is listed for this step.

## Further reactions
- N-Acetyl-L-citrulline => L-Citrulline. N-Acetyl-L-citrulline + H2O <=> Acetate + L-Citrulline (R09107, EC 3.5.1.16). Catalysed by acetylornithine deacetylase: argE.
- L-Arginine => L-Ornithine + Urea. L-Arginine + H2O <=> L-Ornithine + Urea (R00551, EC 3.5.3.1). Catalysed by arginase: argI (BMD_0185), argI (BMD_3891).
- L-Glutamate <=> Ammonia. L-Glutamate + NAD+ + H2O <=> 2-Oxoglutarate + Ammonia + NADH + H+ (R00243, EC 1.4.1.2). Catalysed by glutamate dehydrogenase: rocG (BMD_2413), gudB (BMD_4340).
- L-Glutamate <=> Ammonia. L-Glutamate + NADP+ + H2O <=> 2-Oxoglutarate + Ammonia + NADPH + H+ (R00248, EC 1.4.1.4). Catalysed by glutamate dehydrogenase (NADP+): BMD_1700.
- L-Arginine <=> L-Citrulline. 2 L-Arginine + 3 Reduced flavodoxin + 4 Oxygen <=> 2 L-Citrulline + 2 Nitric oxide + 3 Oxidized flavodoxin + 4 H2O (R11711, EC 1.14.14.47). Catalysed by nitric-oxide synthase, bacterial: nos (BMD_0363).
- L-Glutamine => Ammonia. L-Glutamine + H2O <=> L-Glutamate + Ammonia (R00256, EC 3.5.1.2, 6.3.5.5). Catalysed by glutaminase: glsA (BMD_0804); carbamoyl-phosphate synthase large subunit: carB, pyrAB; carbamoyl-phosphate synthase small subunit: carA, pyrAA; phosphoribosylformylglycinamidine synthase subunit PurQ / glutaminase: purQ (BMD_0276).
- Urea <=> Urea-1-carboxylate. ATP + Urea + HCO3- <=> ADP + Orthophosphate + Urea-1-carboxylate (R00774, EC 6.3.4.6). Catalysed by urea/guanidine carboxylase: uca (BMD_0982).
- Urea-1-carboxylate => CO2. Urea-1-carboxylate + H2O <=> 2 CO2 + 2 Ammonia (R00005, EC 3.5.1.54). Catalysed by allophanate hydrolase: atzF (BMD_0981).
- Urea => Ammonia + HCO3-. Urea + 2 H2O <=> HCO3- + 2 Ammonia (R13420, EC 3.5.1.5). Catalysed by urease subunit alpha: ureC (BMD_2989); urease subunit beta: ureB (BMD_2990); urease subunit gamma: ureA (BMD_2991).
- 2-Oxoglutarate => L-Glutamate. L-Aspartate + 2-Oxoglutarate <=> Oxaloacetate + L-Glutamate (R00355, EC 2.6.1.1). Catalysed by aspartate aminotransferase: aspB (BMD_1378).

This pathway is Arginine biosynthesis - Priestia megaterium DSM 319.
KEGG pathway bmd00220
Class: Metabolism > Amino acid metabolism

## Modules complete in this genome
- Ornithine biosynthesis, glutamate => ornithine (M00028)
- Arginine biosynthesis, ornithine => arginine (M00844)
